NM10 (wtscott31/megasphaera-mjr8396c-gem): 3,6-anhydro-alpha-L-galactopyranose degradation
Organism: an organism or community that the file does not name
6 reactions and 7 genes.

reaction | equation | compartment | EC | gene rule | PMID
ATP:2-dehydro-3-deoxy-D-gluconate 6-phosphotransferase | ATP + 2-keto-3-deoxygluconate → H+ + ADP + 2-Keto-3-deoxy-6-phosphogluconate | cytosol | 2.7.1.178, 2.7.1.45 | APHY01000084_1_9 or APHY01000116_1_2 or APHY01000117_1_1 | -
2-dehydro-3-deoxy-D-gluconate-6-phosphate D-glyceraldehyde-3-phosphate-lyase | 2-Keto-3-deoxy-6-phosphogluconate ⇌ Pyruvate + Glyceraldehyde3-phosphate | cytosol | 4.1.2.55, 4.1.2.14 | - | -
2-dehydro-3-deoxy-D-galactonate-6-phosphate D-glyceraldehyde-3-phosphate-lyase (pyruvate-forming) | 2-Dehydro-3-deoxy-D-galactonate 6-phosphate ⇌ Pyruvate + Glyceraldehyde3-phosphate | cytosol | 4.1.2.55, 4.1.2.14 | - | -
D-4-Hydroxy-2-oxoglutarate glyoxylate-lyase | (2R)-2-hydroxy-4-oxopentanedioate ⇌ Pyruvate + Glyoxalate | cytosol | 4.1.1.112 | APHY01000004_1_95 or APHY01000027_1_32 or APHY01000030_1_10 | -
2-Dehydro-3-deoxy-D-gluconate:NAD+ 5-oxidoreductase | NAD + 2-keto-3-deoxygluconate ⇌ H+ + NADH + 2,5-Diketo-3-deoxy-D-gluconate | cytosol | 1.1.1.127 | APHY01000084_1_8 | -
ATP:2-dehydro-3-deoxy-D-gluconate 6-phosphotransferase | ATP + 2-keto-3-deoxygluconate → H+ + ADP + 2-Dehydro-3-deoxy-D-galactonate 6-phosphate | cytosol | 2.7.1.178, 2.7.1.45 | APHY01000084_1_9 or APHY01000116_1_2 or APHY01000117_1_1 | -